Dipeptidases in Saccharomyces cerevisiae S288C
Subsystem of Model Exported from COBRA Toolbox (hongzhonglu/yeast_GEM_multi_omics_analysis), a genome-scale metabolic model of Saccharomyces cerevisiae S288C. It holds 12 reactions and 3 genes.

reaction | equation | compartment | EC | gene rule | PMID
r_4156: Methionine aminopeptidase 2 (MAP 2) (MetAP 2) (EC 3.4.11.18) (Peptidase M) | H2O + Met-Ala ⇌ L-methionine + L-alanine | cytoplasm | - | MAP2 [YBL091C] or MAP1 [YLR244C] | -
r_4203: Vacuolar aminopeptidase 1 (EC 3.4.11.22) (Aminopeptidase yscI) (Leucine aminopeptidase IV) (LAPIV) (Lysosomal aminopeptidase III) (Polypeptidase) (Vacuolar aminopeptidase I) | H2O + Ala-Gly ⇌ L-alanine + L-glycine | cytoplasm | - | APE1 [YKL103C] | -
r_4204: Vacuolar aminopeptidase 1 (EC 3.4.11.22) (Aminopeptidase yscI) (Leucine aminopeptidase IV) (LAPIV) (Lysosomal aminopeptidase III) (Polypeptidase) (Vacuolar aminopeptidase I) | H2O + Ala-Leu ⇌ L-leucine + L-alanine | cytoplasm | - | APE1 [YKL103C] | -
r_4362: dipeptidase | H2O + Gly-Met → L-methionine + L-glycine | cytoplasm | - | - | -
r_4386: dipeptidase | H2O + Ala-Asp → L-aspartate + L-alanine | cytoplasm | - | - | -
r_4409: L-alanyl-gamma-L-glutamate peptidase | H2O + Ala-Glu → L-glutamate + L-alanine | cytoplasm | - | - | -
r_4414: cytosol nonspecific dipeptidase | H2O + Ala-Gln → L-glutamine + L-alanine | cytoplasm | - | - | -
r_4415: Cytosol non-specific dipeptidase | H2O + Ala-His → L-histidine + L-alanine | cytoplasm | - | - | -
r_4416: Cytosol non-specific dipeptidase | H2O + Ala-Thr → L-alanine + L-threonine | cytoplasm | - | - | -
r_4417: Cytosol non-specific dipeptidase | H2O + Gly-Asn → L-asparagine + L-glycine | cytoplasm | - | - | -
r_4418: Cytosol non-specific dipeptidase | H2O + Gly-Gln → L-glutamine + L-glycine | cytoplasm | - | - | -
r_4439: cytosol nonspecific dipeptidase | H2O + Gly-Glu → L-glutamate + L-glycine | cytoplasm | - | - | -